lane122s000537_shovill (franciscozorrilla/soil_auxo): Pyruvate metabolism
Organism: an organism or community that the file does not name
10 reactions and 9 genes.
The model file names no subsystems; reactions are grouped by the subsystem or pathway that their identifiers have in BiGG, VMH, KEGG or MetaCyc, so a group may be only a fragment of its pathway.

1. Acetate kinase (ACKr), EC 2.7.2.1, 2.7.2.15
   Acetate + ATP ⇌ Acetyl phosphate + ADP  (cytosol)
   Genes: contig00002_14

2. Acetyl-CoA synthetase (ACS), EC 6.2.1.1
   Acetate + ATP + CoA → Acetyl-CoA + AMP + Diphosphate  (cytosol)
   Genes: contig00001_1071

3. Acetaldehyde dehydrogenase (acetylating) (ACALD), EC 1.2.1.10
   Acetaldehyde + CoA + NAD+ ⇌ Acetyl-CoA + H+ + NADH  (cytosol)
   Genes: contig00008_176

4. D-Lactaldehyde NAD+ oxidoreductase (glutathione-formylating) (LALDO)
   Reduced glutathione + D-Lactaldehyde + NAD+ ⇌ H+ + (R)-S-Lactoylglutathione + NADH  (cytosol)

5. Lactate racemase (LacR), EC 5.1.2.1
   L-Lactate ⇌ D-Lactate  (cytosol)

6. Sodium transport out via ABC system (NAabcO), EC 3.6.3.15, 3.6.3.7
   ATP [cytosol] + H2O [cytosol] + Sodium [cytosol] → ADP [cytosol] + H+ [cytosol] + Sodium [extracellular space] + Phosphate [cytosol]
   Genes: contig00006_227

7. Pyruvate formate lyase (PFL), EC 2.3.1.54
   CoA + Pyruvate → Acetyl-CoA + Formate  (cytosol)
   Genes: contig00003_462 or (contig00003_461 and contig00003_462)

8. Pyruvate decarboxylase (PYRDC), EC 4.1.1.1
   H+ + Pyruvate → Acetaldehyde + CO2  (cytosol)
   Genes: contig00014_101

9. Alcohol dehydrogenase  reverse rxn  acetaldehyde   ethanol (ALCD2ir), EC 1.1.1.1, 1.1.1.71
   Acetaldehyde + H+ + NADH ⇌ Ethanol + NAD+  (cytosol)
   Genes: contig00002_794

10. Alcohol dehydrogenase (ethanol) (ALCD2x), EC 1.1.1.1, 1.1.1.71
   Ethanol + NAD+ ⇌ Acetaldehyde + H+ + NADH  (cytosol)
   Genes: contig00002_794 or contig00010_66